Cardiolipin Biosynthesis CL(i-13:0/a-17:0/i-21:0/a-13:0) (SMP0056181, PW057099)

Organism: Homo sapiens
Category: Disease

Summary
Cardiolipin (CL) is an important component of the inner mitochondrial membrane where it constitutes about 20% of the total lipid composition. It is essential for the optimal function of numerous enzymes that are involved in mitochondrial energy metabolism. (Wikipedia) Cardiolipin biosynthesis occurs mainly in the mitochondria, but there also exists an alternative synthesis route for CDP-diacylglycerol that takes place in the endoplasmic reticulum. This second route may supplement this pathway. All membrane-localized enzymes are coloured dark green in the image. First, dihydroxyacetone phosphate (or glycerone phosphate) from glycolysis is used by the cytosolic enzyme glycerol-3-phosphate dehydrogenase [NAD(+)] to synthesize sn-glycerol 3-phosphate. Second, the mitochondrial outer membrane enzyme glycerol-3-phosphate acyltransferase esterifies an acyl-group to the sn-1 position of sn-glycerol 3-phosphate to form 1-acyl-sn-glycerol 3-phosphate (lysophosphatidic acid or LPA). Third, the enzyme 1-acyl-sn-glycerol-3-phosphate acyltransferase converts LPA into phosphatidic acid (PA or 1,2-diacyl-sn-glycerol 3-phosphate) by esterifying an acyl-group to the sn-2 position of the glycerol backbone. PA is then transferred to the inner mitochondrial membrane to continue cardiolipin synthesis. Fourth, magnesium-dependent phosphatidate cytidylyltransferase catalyzes the conversion of PA into CDP-diacylglycerol. Fifth, CDP-diacylglycerol--glycerol-3-phosphate 3-phosphatidyltransferase synthesizes phosphatidylglycerophosphate (PGP). Sixth, phosphatidylglycerophosphatase and protein-tyrosine phosphatase dephosphorylates PGP to form phosphatidylglycerol (PG). Last, cardiolipin synthase catalyzes the synthesis of cardiolipin by transferring a phosphatidyl group from a second CDP-diacylglycerol to PG. It requires a divalent metal cation cofactor. Newly synthesized cardiolipins undergo remodeling, a process carried out by the enzyme tafazzin. A mutated tafazzin gene disrupts this post-synthetic remodeling and causes Barth syndrome (BTHS), an X-linked human disease (PMID: 16973164). BTHS patients seem to lack acyl specificity and consequently, many potential cardiolipin species can exist (PMID: 16226238).

Proteins
Phosphatidate cytidylyltransferase 2 (CDS2, O95674); Cardiolipin synthase (CRLS1, Q9UJA2); CDP-diacylglycerol--glycerol-3-phosphate 3-phosphatidyltransferase, mitochondrial (PGS1, Q32NB8); Glycerol-3-phosphate acyltransferase 1, mitochondrial (GPAM, Q9HCL2); Glycerol-3-phosphate dehydrogenase [NAD(+)], cytoplasmic (GPD1, P21695); Phosphatidylglycerophosphatase and protein-tyrosine phosphatase 1 (PTPMT1, Q8WUK0); 1-acyl-sn-glycerol-3-phosphate acyltransferase epsilon (AGPAT5, Q9NUQ2)

Metabolites
Anteisoheptadecanoyl-CoA; CDP-DG(i-13:0/a-17:0); CDP-DG(i-21:0/a-13:0); CL(i-13:0/a-17:0/i-21:0/a-13:0); Coenzyme A; Cytidine monophosphate; Cytidine triphosphate; Dihydroxyacetone phosphate; Glycerol 3-phosphate; Hydrogen Ion; Isotridecanoyl-CoA; LPA(i-13:0/0:0); NAD; NADH; PA(i-13:0/a-17:0); PG(i-13:0/a-17:0); PGP(i-13:0/a-17:0); Phosphate; Pyrophosphate; Water

Reactions and transport
1. NADH + Dihydroxyacetone phosphate + Hydrogen Ion => NAD + Glycerol 3-phosphate; catalyst: Glycerol-3-phosphate dehydrogenase [NAD(+)], cytoplasmic (GPD1)
2. Isotridecanoyl-CoA + Glycerol 3-phosphate => Coenzyme A + LPA(i-13:0/0:0); catalyst: Glycerol-3-phosphate acyltransferase 1, mitochondrial (GPAM)
3. Anteisoheptadecanoyl-CoA + LPA(i-13:0/0:0) => Coenzyme A + PA(i-13:0/a-17:0); catalyst: 1-acyl-sn-glycerol-3-phosphate acyltransferase epsilon (AGPAT5)
4. Cytidine triphosphate + PA(i-13:0/a-17:0) => CDP-DG(i-13:0/a-17:0) + Pyrophosphate; catalyst: Phosphatidate cytidylyltransferase 2 (CDS2); EC 2.7.7.41
5. CDP-DG(i-13:0/a-17:0) + Glycerol 3-phosphate => Cytidine monophosphate + PGP(i-13:0/a-17:0); catalyst: CDP-diacylglycerol--glycerol-3-phosphate 3-phosphatidyltransferase, mitochondrial (PGS1); EC 2.7.8.5
6. Water + PGP(i-13:0/a-17:0) => PG(i-13:0/a-17:0) + Phosphate; catalyst: Phosphatidylglycerophosphatase and protein-tyrosine phosphatase 1 (PTPMT1)
7. CDP-DG(i-21:0/a-13:0) + PG(i-13:0/a-17:0) => Cytidine monophosphate + CL(i-13:0/a-17:0/i-21:0/a-13:0); catalyst: Cardiolipin synthase (CRLS1)

Linked pathways
Glycolysis via Dihydroxyacetone phosphate

References
PMID 16678169, PMID 21173190, PMID 22409430, PMID 18238778, PMID 16460752, PMID 24549054, PMID 7772607, PMID 14702039, PMID 17974005